Fatty acid metabolism - Hirundo rustica (Barn swallow) (part 1 of 2)
KEGG pathway hrt01212
Organism: Hirundo rustica (Barn swallow) (Eukaryotes > Animals > Birds > Passeriformes)
Projected from a reference pathway through KEGG orthologs, so not all of it need apply to this organism.
Class: Pathway map

## Fatty acid biosynthesis, elongation (module M00083, complete in this genome)
1. Acetyl-[acyl-carrier protein] + Malonyl-[acyl-carrier protein] => Acetoacetyl-[acp]. Acetyl-[acyl-carrier protein] + Malonyl-[acyl-carrier protein] <=> Acetoacetyl-[acp] + CO2 + Acyl-carrier protein (R04355, EC 2.3.1.179, 2.3.1.85). Catalysed by fatty acid synthase, animal type: FASN (120761148); 3-oxoacyl-[acyl-carrier-protein] synthase II: OXSM (120762776).
2. Acetoacetyl-[acp] => (3R)-3-Hydroxybutanoyl-[acyl-carrier protein]. (3R)-3-Hydroxybutanoyl-[acyl-carrier protein] + NADP+ <=> Acetoacetyl-[acp] + NADPH + H+ (R04533, EC 2.3.1.85, 1.1.1.-). Catalysed by fatty acid synthase, animal type: FASN; carbonyl reductase 4 / 3-oxoacyl-[acyl-carrier protein] reductase beta subunit: CBR4 (120753408).
3. (3R)-3-Hydroxybutanoyl-[acyl-carrier protein] => But-2-enoyl-[acyl-carrier protein]. (3R)-3-Hydroxybutanoyl-[acyl-carrier protein] <=> But-2-enoyl-[acyl-carrier protein] + H2O (R04428, EC 2.3.1.85, 4.2.1.-). Catalysed by fatty acid synthase, animal type: FASN; 3-hydroxyacyl-thioester dehydratase, animal type: HTD2 (120758101).
4. But-2-enoyl-[acyl-carrier protein] => Butyryl-[acp]. Butyryl-[acp] + NADP+ <=> But-2-enoyl-[acyl-carrier protein] + NADPH + H+ (R04430, EC 2.3.1.85, 1.3.1.-). Catalysed by fatty acid synthase, animal type: FASN; mitochondrial enoyl-[acyl-carrier protein] reductase / trans-2-enoyl-CoA reductase: MECR (120763228).
5. Butyryl-[acp] + Malonyl-[acyl-carrier protein] => 3-Oxohexanoyl-[acp]. Butyryl-[acp] + Malonyl-[acyl-carrier protein] <=> 3-Oxohexanoyl-[acp] + CO2 + Acyl-carrier protein (R04952, EC 2.3.1.179, 2.3.1.85). Catalysed by fatty acid synthase, animal type: FASN; 3-oxoacyl-[acyl-carrier-protein] synthase II: OXSM.
6. 3-Oxohexanoyl-[acp] => (3R)-3-Hydroxyhexanoyl-[acyl-carrier protein]. (3R)-3-Hydroxyhexanoyl-[acyl-carrier protein] + NADP+ <=> 3-Oxohexanoyl-[acp] + NADPH + H+ (R04953, EC 2.3.1.85, 1.1.1.-). Catalysed by fatty acid synthase, animal type: FASN; carbonyl reductase 4 / 3-oxoacyl-[acyl-carrier protein] reductase beta subunit: CBR4.
7. (3R)-3-Hydroxyhexanoyl-[acyl-carrier protein] => trans-Hex-2-enoyl-[acp]. (3R)-3-Hydroxyhexanoyl-[acyl-carrier protein] <=> trans-Hex-2-enoyl-[acp] + H2O (R04954, EC 2.3.1.85, 4.2.1.-). Catalysed by fatty acid synthase, animal type: FASN; 3-hydroxyacyl-thioester dehydratase, animal type: HTD2.
8. trans-Hex-2-enoyl-[acp] => Hexanoyl-[acp]. Hexanoyl-[acp] + NADP+ <=> trans-Hex-2-enoyl-[acp] + NADPH + H+ (R04956, EC 2.3.1.85, 1.3.1.-). Catalysed by fatty acid synthase, animal type: FASN; mitochondrial enoyl-[acyl-carrier protein] reductase / trans-2-enoyl-CoA reductase: MECR.
9. Hexanoyl-[acp] + Malonyl-[acyl-carrier protein] => 3-Oxooctanoyl-[acp]. Hexanoyl-[acp] + Malonyl-[acyl-carrier protein] <=> 3-Oxooctanoyl-[acp] + CO2 + Acyl-carrier protein (R04957, EC 2.3.1.179, 2.3.1.85). Catalysed by fatty acid synthase, animal type: FASN; 3-oxoacyl-[acyl-carrier-protein] synthase II: OXSM.
10. 3-Oxooctanoyl-[acp] => (3R)-3-Hydroxyoctanoyl-[acyl-carrier protein]. (3R)-3-Hydroxyoctanoyl-[acyl-carrier protein] + NADP+ <=> 3-Oxooctanoyl-[acp] + NADPH + H+ (R04536, EC 2.3.1.85, 1.1.1.-). Catalysed by fatty acid synthase, animal type: FASN; carbonyl reductase 4 / 3-oxoacyl-[acyl-carrier protein] reductase beta subunit: CBR4.
11. (3R)-3-Hydroxyoctanoyl-[acyl-carrier protein] => trans-Oct-2-enoyl-[acp]. (3R)-3-Hydroxyoctanoyl-[acyl-carrier protein] <=> trans-Oct-2-enoyl-[acp] + H2O (R04537, EC 2.3.1.85, 4.2.1.-). Catalysed by fatty acid synthase, animal type: FASN; 3-hydroxyacyl-thioester dehydratase, animal type: HTD2.
12. trans-Oct-2-enoyl-[acp] => Octanoyl-[acp]. Octanoyl-[acp] + NADP+ <=> trans-Oct-2-enoyl-[acp] + NADPH + H+ (R04959, EC 2.3.1.85, 1.3.1.-). Catalysed by fatty acid synthase, animal type: FASN; mitochondrial enoyl-[acyl-carrier protein] reductase / trans-2-enoyl-CoA reductase: MECR.
13. Octanoyl-[acp] + Malonyl-[acyl-carrier protein] => 3-Oxodecanoyl-[acp]. Octanoyl-[acp] + Malonyl-[acyl-carrier protein] <=> 3-Oxodecanoyl-[acp] + CO2 + Acyl-carrier protein (R04960, EC 2.3.1.179, 2.3.1.85). Catalysed by fatty acid synthase, animal type: FASN; 3-oxoacyl-[acyl-carrier-protein] synthase II: OXSM.
14. 3-Oxodecanoyl-[acp] => (3R)-3-Hydroxydecanoyl-[acyl-carrier protein]. (3R)-3-Hydroxydecanoyl-[acyl-carrier protein] + NADP+ <=> 3-Oxodecanoyl-[acp] + NADPH (R04534, EC 2.3.1.85, 1.1.1.-). Catalysed by fatty acid synthase, animal type: FASN; carbonyl reductase 4 / 3-oxoacyl-[acyl-carrier protein] reductase beta subunit: CBR4.
15. (3R)-3-Hydroxydecanoyl-[acyl-carrier protein] => trans-Dec-2-enoyl-[acp]. (3R)-3-Hydroxydecanoyl-[acyl-carrier protein] <=> trans-Dec-2-enoyl-[acp] + H2O (R04535, EC 2.3.1.85, 4.2.1.-). Catalysed by fatty acid synthase, animal type: FASN; 3-hydroxyacyl-thioester dehydratase, animal type: HTD2.
16. trans-Dec-2-enoyl-[acp] => Decanoyl-[acp]. Decanoyl-[acp] + NADP+ <=> trans-Dec-2-enoyl-[acp] + NADPH + H+ (R04962, EC 2.3.1.85, 1.3.1.-). Catalysed by fatty acid synthase, animal type: FASN; mitochondrial enoyl-[acyl-carrier protein] reductase / trans-2-enoyl-CoA reductase: MECR.
17. Decanoyl-[acp] + Malonyl-[acyl-carrier protein] => 3-Oxododecanoyl-[acp]. Decanoyl-[acp] + Malonyl-[acyl-carrier protein] <=> 3-Oxododecanoyl-[acp] + CO2 + Acyl-carrier protein (R04963, EC 2.3.1.179, 2.3.1.85). Catalysed by fatty acid synthase, animal type: FASN; 3-oxoacyl-[acyl-carrier-protein] synthase II: OXSM.
18. 3-Oxododecanoyl-[acp] => (3R)-3-Hydroxydodecanoyl-[acyl-carrier protein]. (3R)-3-Hydroxydodecanoyl-[acyl-carrier protein] + NADP+ <=> 3-Oxododecanoyl-[acp] + NADPH + H+ (R04964, EC 2.3.1.85, 1.1.1.-). Catalysed by fatty acid synthase, animal type: FASN; carbonyl reductase 4 / 3-oxoacyl-[acyl-carrier protein] reductase beta subunit: CBR4.
19. (3R)-3-Hydroxydodecanoyl-[acyl-carrier protein] => trans-Dodec-2-enoyl-[acp]. (3R)-3-Hydroxydodecanoyl-[acyl-carrier protein] <=> trans-Dodec-2-enoyl-[acp] + H2O (R04965, EC 2.3.1.85, 4.2.1.-). Catalysed by fatty acid synthase, animal type: FASN; 3-hydroxyacyl-thioester dehydratase, animal type: HTD2.
20. trans-Dodec-2-enoyl-[acp] => Dodecanoyl-[acyl-carrier protein]. Dodecanoyl-[acyl-carrier protein] + NADP+ <=> trans-Dodec-2-enoyl-[acp] + NADPH + H+ (R04725, EC 2.3.1.85, 1.3.1.-). Catalysed by fatty acid synthase, animal type: FASN; mitochondrial enoyl-[acyl-carrier protein] reductase / trans-2-enoyl-CoA reductase: MECR.
21. Dodecanoyl-[acyl-carrier protein] + Malonyl-[acyl-carrier protein] => 3-Oxotetradecanoyl-[acp]. Dodecanoyl-[acyl-carrier protein] + Malonyl-[acyl-carrier protein] <=> 3-Oxotetradecanoyl-[acp] + CO2 + Acyl-carrier protein (R04726, EC 2.3.1.179, 2.3.1.85). Catalysed by fatty acid synthase, animal type: FASN; 3-oxoacyl-[acyl-carrier-protein] synthase II: OXSM.
22. 3-Oxotetradecanoyl-[acp] => (3R)-3-Hydroxytetradecanoyl-[acyl-carrier protein]. (3R)-3-Hydroxytetradecanoyl-[acyl-carrier protein] + NADP+ <=> 3-Oxotetradecanoyl-[acp] + NADPH + H+ (R04566, EC 2.3.1.85, 1.1.1.-). Catalysed by fatty acid synthase, animal type: FASN; carbonyl reductase 4 / 3-oxoacyl-[acyl-carrier protein] reductase beta subunit: CBR4.
23. (3R)-3-Hydroxytetradecanoyl-[acyl-carrier protein] => trans-Tetradec-2-enoyl-[acp]. (3R)-3-Hydroxytetradecanoyl-[acyl-carrier protein] <=> trans-Tetradec-2-enoyl-[acp] + H2O (R04568, EC 2.3.1.85, 4.2.1.-). Catalysed by fatty acid synthase, animal type: FASN; 3-hydroxyacyl-thioester dehydratase, animal type: HTD2.
24. trans-Tetradec-2-enoyl-[acp] => Tetradecanoyl-[acp]. Tetradecanoyl-[acp] + NADP+ <=> trans-Tetradec-2-enoyl-[acp] + NADPH + H+ (R04967, EC 2.3.1.85, 1.3.1.-). Catalysed by fatty acid synthase, animal type: FASN; mitochondrial enoyl-[acyl-carrier protein] reductase / trans-2-enoyl-CoA reductase: MECR.
25. Tetradecanoyl-[acp] + Malonyl-[acyl-carrier protein] => 3-Oxohexadecanoyl-[acp]. Tetradecanoyl-[acp] + Malonyl-[acyl-carrier protein] <=> 3-Oxohexadecanoyl-[acp] + CO2 + Acyl-carrier protein (R04968, EC 2.3.1.179, 2.3.1.85). Catalysed by fatty acid synthase, animal type: FASN; 3-oxoacyl-[acyl-carrier-protein] synthase II: OXSM.
26. 3-Oxohexadecanoyl-[acp] => (3R)-3-Hydroxypalmitoyl-[acyl-carrier protein]. (3R)-3-Hydroxypalmitoyl-[acyl-carrier protein] + NADP+ <=> 3-Oxohexadecanoyl-[acp] + NADPH + H+ (R04543, EC 2.3.1.85, 1.1.1.-). Catalysed by fatty acid synthase, animal type: FASN; carbonyl reductase 4 / 3-oxoacyl-[acyl-carrier protein] reductase beta subunit: CBR4.
27. (3R)-3-Hydroxypalmitoyl-[acyl-carrier protein] => trans-Hexadec-2-enoyl-[acp]. (3R)-3-Hydroxypalmitoyl-[acyl-carrier protein] <=> trans-Hexadec-2-enoyl-[acp] + H2O (R04544, EC 2.3.1.85, 4.2.1.-). Catalysed by fatty acid synthase, animal type: FASN; 3-hydroxyacyl-thioester dehydratase, animal type: HTD2.
28. trans-Hexadec-2-enoyl-[acp] => Hexadecanoyl-[acp]. Hexadecanoyl-[acp] + NADP+ <=> trans-Hexadec-2-enoyl-[acp] + NADPH + H+ (R04970, EC 2.3.1.85, 1.3.1.-). Catalysed by fatty acid synthase, animal type: FASN; mitochondrial enoyl-[acyl-carrier protein] reductase / trans-2-enoyl-CoA reductase: MECR.

## beta-Oxidation (module M00087, complete in this genome)
1. Palmitoyl-CoA => trans-Hexadec-2-enoyl-CoA. Palmitoyl-CoA + FAD <=> trans-Hexadec-2-enoyl-CoA + FADH2 (R01279, EC 1.3.3.6, 1.3.8.7, 1.3.8.8). Catalysed by acyl-CoA oxidase: ACOX3 (120752586), ACOX1 (120760775); acyl-CoA dehydrogenase: ACADM (120756248), 120764782; long-chain-acyl-CoA dehydrogenase: ACADL (120755314).
2. trans-Hexadec-2-enoyl-CoA <=> (S)-3-Hydroxyhexadecanoyl-CoA. (S)-3-Hydroxyhexadecanoyl-CoA <=> trans-Hexadec-2-enoyl-CoA + H2O (R04738, EC 4.2.1.17). Catalysed by enoyl-CoA hydratase: ECHS1 (120755852); enoyl-CoA hydratase / 3-hydroxyacyl-CoA dehydrogenase / 3,2-trans-enoyl-CoA isomerase: EHHADH (120757095); enoyl-CoA hydratase / long-chain 3-hydroxyacyl-CoA dehydrogenase: HADHA (120751016).
3. (S)-3-Hydroxyhexadecanoyl-CoA <=> 3-Oxopalmitoyl-CoA. (S)-3-Hydroxyhexadecanoyl-CoA + NAD+ <=> 3-Oxopalmitoyl-CoA + NADH + H+ (R04737, EC 1.1.1.211, 1.1.1.35). Catalysed by 3-hydroxyacyl-CoA dehydrogenase: HADH (120752736); enoyl-CoA hydratase / 3-hydroxyacyl-CoA dehydrogenase / 3,2-trans-enoyl-CoA isomerase: EHHADH; enoyl-CoA hydratase / long-chain 3-hydroxyacyl-CoA dehydrogenase: HADHA.
4. 3-Oxopalmitoyl-CoA <=> Tetradecanoyl-CoA + Acetyl-CoA. Tetradecanoyl-CoA + Acetyl-CoA <=> CoA + 3-Oxopalmitoyl-CoA (R03991, EC 2.3.1.16). Catalysed by acetyl-CoA acyltransferase 2: ACAA2 (120765692); acetyl-CoA acyltransferase: HADHB (120751015); acetyl-CoA acyltransferase 1: ACAA1 (120753059).
5. Tetradecanoyl-CoA => trans-Tetradec-2-enoyl-CoA. Tetradecanoyl-CoA + FAD <=> trans-Tetradec-2-enoyl-CoA + FADH2 (R03990, EC 1.3.3.6, 1.3.8.7, 1.3.8.8). Catalysed by acyl-CoA oxidase: ACOX3, ACOX1; acyl-CoA dehydrogenase: ACADM, 120764782; long-chain-acyl-CoA dehydrogenase: ACADL.
6. trans-Tetradec-2-enoyl-CoA <=> (S)-3-Hydroxytetradecanoyl-CoA. (S)-3-Hydroxytetradecanoyl-CoA <=> trans-Tetradec-2-enoyl-CoA + H2O (R04740, EC 4.2.1.17). Catalysed by enoyl-CoA hydratase: ECHS1; enoyl-CoA hydratase / 3-hydroxyacyl-CoA dehydrogenase / 3,2-trans-enoyl-CoA isomerase: EHHADH; enoyl-CoA hydratase / long-chain 3-hydroxyacyl-CoA dehydrogenase: HADHA.
7. (S)-3-Hydroxytetradecanoyl-CoA <=> 3-Oxotetradecanoyl-CoA. (S)-3-Hydroxytetradecanoyl-CoA + NAD+ <=> 3-Oxotetradecanoyl-CoA + NADH (R04739, EC 1.1.1.211, 1.1.1.35). Catalysed by 3-hydroxyacyl-CoA dehydrogenase: HADH; enoyl-CoA hydratase / 3-hydroxyacyl-CoA dehydrogenase / 3,2-trans-enoyl-CoA isomerase: EHHADH; enoyl-CoA hydratase / long-chain 3-hydroxyacyl-CoA dehydrogenase: HADHA.
8. 3-Oxotetradecanoyl-CoA <=> Lauroyl-CoA + Acetyl-CoA. Lauroyl-CoA + Acetyl-CoA <=> CoA + 3-Oxotetradecanoyl-CoA (R03858, EC 2.3.1.16). Catalysed by acetyl-CoA acyltransferase 2: ACAA2; acetyl-CoA acyltransferase: HADHB; acetyl-CoA acyltransferase 1: ACAA1.
9. Lauroyl-CoA => 2-trans-Dodecenoyl-CoA. Lauroyl-CoA + FAD <=> 2-trans-Dodecenoyl-CoA + FADH2 (R03857, EC 1.3.3.6, 1.3.8.7, 1.3.8.8). Catalysed by acyl-CoA oxidase: ACOX3, ACOX1; acyl-CoA dehydrogenase: ACADM, 120764782; long-chain-acyl-CoA dehydrogenase: ACADL.
10. 2-trans-Dodecenoyl-CoA <=> (S)-3-Hydroxydodecanoyl-CoA. (S)-3-Hydroxydodecanoyl-CoA <=> 2-trans-Dodecenoyl-CoA + H2O (R04170, EC 4.2.1.17). Catalysed by enoyl-CoA hydratase: ECHS1; enoyl-CoA hydratase / 3-hydroxyacyl-CoA dehydrogenase / 3,2-trans-enoyl-CoA isomerase: EHHADH; enoyl-CoA hydratase / long-chain 3-hydroxyacyl-CoA dehydrogenase: HADHA.
11. (S)-3-Hydroxydodecanoyl-CoA <=> 3-Oxododecanoyl-CoA. (S)-3-Hydroxydodecanoyl-CoA + NAD+ <=> 3-Oxododecanoyl-CoA + NADH + H+ (R04741, EC 1.1.1.211, 1.1.1.35). Catalysed by 3-hydroxyacyl-CoA dehydrogenase: HADH; enoyl-CoA hydratase / 3-hydroxyacyl-CoA dehydrogenase / 3,2-trans-enoyl-CoA isomerase: EHHADH; enoyl-CoA hydratase / long-chain 3-hydroxyacyl-CoA dehydrogenase: HADHA.
12. 3-Oxododecanoyl-CoA <=> Decanoyl-CoA + Acetyl-CoA. Decanoyl-CoA + Acetyl-CoA <=> CoA + 3-Oxododecanoyl-CoA (R04742, EC 2.3.1.16). Catalysed by acetyl-CoA acyltransferase 2: ACAA2; acetyl-CoA acyltransferase: HADHB; acetyl-CoA acyltransferase 1: ACAA1.
13. Decanoyl-CoA => trans-Dec-2-enoyl-CoA. Decanoyl-CoA + FAD <=> trans-Dec-2-enoyl-CoA + FADH2 (R04754, EC 1.3.3.6, 1.3.8.7, 1.3.8.8). Catalysed by acyl-CoA oxidase: ACOX3, ACOX1; acyl-CoA dehydrogenase: ACADM, 120764782; long-chain-acyl-CoA dehydrogenase: ACADL.
14. trans-Dec-2-enoyl-CoA <=> (S)-Hydroxydecanoyl-CoA. (S)-Hydroxydecanoyl-CoA <=> trans-Dec-2-enoyl-CoA + H2O (R04744, EC 4.2.1.17). Catalysed by enoyl-CoA hydratase: ECHS1; enoyl-CoA hydratase / 3-hydroxyacyl-CoA dehydrogenase / 3,2-trans-enoyl-CoA isomerase: EHHADH; enoyl-CoA hydratase / long-chain 3-hydroxyacyl-CoA dehydrogenase: HADHA.
15. (S)-Hydroxydecanoyl-CoA <=> 3-Oxodecanoyl-CoA. (S)-Hydroxydecanoyl-CoA + NAD+ <=> 3-Oxodecanoyl-CoA + NADH + H+ (R04743, EC 1.1.1.211, 1.1.1.35). Catalysed by 3-hydroxyacyl-CoA dehydrogenase: HADH; enoyl-CoA hydratase / 3-hydroxyacyl-CoA dehydrogenase / 3,2-trans-enoyl-CoA isomerase: EHHADH; enoyl-CoA hydratase / long-chain 3-hydroxyacyl-CoA dehydrogenase: HADHA.
16. 3-Oxodecanoyl-CoA <=> Octanoyl-CoA + Acetyl-CoA. Octanoyl-CoA + Acetyl-CoA <=> CoA + 3-Oxodecanoyl-CoA (R03778, EC 2.3.1.16). Catalysed by acetyl-CoA acyltransferase 2: ACAA2; acetyl-CoA acyltransferase: HADHB; acetyl-CoA acyltransferase 1: ACAA1.
17. Octanoyl-CoA => trans-Oct-2-enoyl-CoA. Octanoyl-CoA + FAD <=> trans-Oct-2-enoyl-CoA + FADH2 (R03777, EC 1.3.3.6, 1.3.8.7, 1.3.8.8). Catalysed by acyl-CoA oxidase: ACOX3, ACOX1; acyl-CoA dehydrogenase: ACADM, 120764782; long-chain-acyl-CoA dehydrogenase: ACADL.
18. trans-Oct-2-enoyl-CoA <=> (S)-3-Hydroxyoctanoyl-CoA. (S)-3-Hydroxyoctanoyl-CoA <=> trans-Oct-2-enoyl-CoA + H2O (R04746, EC 4.2.1.17). Catalysed by enoyl-CoA hydratase: ECHS1; enoyl-CoA hydratase / 3-hydroxyacyl-CoA dehydrogenase / 3,2-trans-enoyl-CoA isomerase: EHHADH; enoyl-CoA hydratase / long-chain 3-hydroxyacyl-CoA dehydrogenase: HADHA.
19. (S)-3-Hydroxyoctanoyl-CoA <=> 3-Oxooctanoyl-CoA. (S)-3-Hydroxyoctanoyl-CoA + NAD+ <=> 3-Oxooctanoyl-CoA + NADH + H+ (R04745, EC 1.1.1.211, 1.1.1.35). Catalysed by 3-hydroxyacyl-CoA dehydrogenase: HADH; enoyl-CoA hydratase / 3-hydroxyacyl-CoA dehydrogenase / 3,2-trans-enoyl-CoA isomerase: EHHADH; enoyl-CoA hydratase / long-chain 3-hydroxyacyl-CoA dehydrogenase: HADHA.
20. 3-Oxooctanoyl-CoA <=> Hexanoyl-CoA + Acetyl-CoA. Hexanoyl-CoA + Acetyl-CoA <=> CoA + 3-Oxooctanoyl-CoA (R04747, EC 2.3.1.16). Catalysed by acetyl-CoA acyltransferase 2: ACAA2; acetyl-CoA acyltransferase: HADHB; acetyl-CoA acyltransferase 1: ACAA1.
21. Hexanoyl-CoA => trans-Hex-2-enoyl-CoA. Hexanoyl-CoA + FAD <=> trans-Hex-2-enoyl-CoA + FADH2 (R04751, EC 1.3.3.6, 1.3.8.1, 1.3.8.5, 1.3.8.7, 1.3.8.8). Catalysed by acyl-CoA oxidase: ACOX3, ACOX1; butyryl-CoA dehydrogenase: ACADS (120760578); acyl-CoA dehydrogenase: ACADM, 120764782; long-chain-acyl-CoA dehydrogenase: ACADL; short-chain 2-methylacyl-CoA dehydrogenase: ACADSB (120755801).
22. trans-Hex-2-enoyl-CoA <=> (S)-Hydroxyhexanoyl-CoA. (S)-Hydroxyhexanoyl-CoA <=> trans-Hex-2-enoyl-CoA + H2O (R04749, EC 4.2.1.17). Catalysed by enoyl-CoA hydratase: ECHS1; enoyl-CoA hydratase / 3-hydroxyacyl-CoA dehydrogenase / 3,2-trans-enoyl-CoA isomerase: EHHADH; enoyl-CoA hydratase / long-chain 3-hydroxyacyl-CoA dehydrogenase: HADHA.
23. (S)-Hydroxyhexanoyl-CoA <=> 3-Oxohexanoyl-CoA. (S)-Hydroxyhexanoyl-CoA + NAD+ <=> 3-Oxohexanoyl-CoA + NADH + H+ (R04748, EC 1.1.1.211, 1.1.1.35). Catalysed by 3-hydroxyacyl-CoA dehydrogenase: HADH; enoyl-CoA hydratase / 3-hydroxyacyl-CoA dehydrogenase / 3,2-trans-enoyl-CoA isomerase: EHHADH; enoyl-CoA hydratase / long-chain 3-hydroxyacyl-CoA dehydrogenase: HADHA.
